One subsystem of Th17_Cell_SpecificModel (HelikarLab/COMO), a genome-scale metabolic model of Homo sapiens: 4 reactions and 5 genes.

reaction | equation | compartment | EC | gene rule | PMID
Mevalonate Kinase (ATP) Cytosol | Adenosine Triphosphate + (R)-Mevalonate => (R)-5-Phosphonatomevalonate + Adenosine Diphosphate + Proton | cytoplasm | - | MVK | 12121718
Phosphomevalonate Kinase, Cytosol | (R)-5-Phosphonatomevalonate + Adenosine Triphosphate => (R)-5-Diphosphomevalonate + Adenosine Diphosphate | cytoplasm | - | PMVK | 12121718
Diphosphomevalonate Decarboxylase, Cytosol | (R)-5-Diphosphomevalonate + Adenosine Triphosphate => Adenosine Diphosphate + Carbon Dioxide + Isopentenyl Diphosphate + Orthophosphate | cytoplasm | - | MVD | 12121718
Isopentenyl-Diphosphate D-Isomerase | Isopentenyl Diphosphate <=> Dimethylallyl Diphosphate | cytoplasm | 5.3.3.2 | IDI1 or IDI2 | 12121718

Subsystem: Squalene and cholesterol synthesis